28131.7 (emmamglass/PATHGENN): Folate biosynthesis
Organism: Prevotella intermedia
13 reactions and 12 genes.
The model file names no subsystems; reactions are grouped by the subsystem or pathway that their identifiers have in BiGG, VMH, KEGG or MetaCyc, so a group may be only a fragment of its pathway.
Identifiers like wsu:WS2117 are KEGG genes, often of other species, which seem to stand in for this genome's matching genes.

reaction | equation | compartment | EC | gene rule | PMID
Gtp 8,9-Hydrolase | H2O + GTP → Formamidopyrimidine nucleoside triphosphate + H+ | cytosol | 3.5.4.16 | wsu:WS2117 or hmr:Hipma_1247 or pit:PIN17_A1905 | -
Formamidopyrimidine Nucleoside Triphosphate Amidohydrolase | H2O + Formamidopyrimidine nucleoside triphosphate ⇌ Formate + 2,5-Diaminopyrimidine nucleoside triphosphate + H+ | cytosol | 3.5.4.16 | wsu:WS2117 or hmr:Hipma_1247 or pit:PIN17_A1905 | -
2,5-Diaminopyrimidine Nucleoside Triphosphate Mutase | 2,5-Diaminopyrimidine nucleoside triphosphate ⇌ 2,5-Diamino-6-(5'-triphosphoryl-3',4'-trihydroxy-2'-oxopentyl)- amino-4-oxopyrimidine | cytosol | 3.5.4.16 | wsu:WS2117 or hmr:Hipma_1247 or pit:PIN17_A1905 | -
2-Amino-4-Hydroxy-6-(Erythro-1,2,3-Trihydroxypropyl) Dihydropteridine Triphosphate Hydrolase | 2,5-Diamino-6-(5'-triphosphoryl-3',4'-trihydroxy-2'-oxopentyl)- amino-4-oxopyrimidine → 7,8-Dihydroneopterin 3'-triphosphate + H2O | cytosol | 3.5.4.16 | wsu:WS2117 or hmr:Hipma_1247 or pit:PIN17_A1905 | -
2-Amino-4-Hydroxy-6-(Erythro-1,2,3-Trihydroxypropyl) Dihydropteridine Triphosphate Phosphohydrolase (Alkaline Optimum) | 3 H2O + 7,8-Dihydroneopterin 3'-triphosphate → Dihydroneopterin + 3 Phosphate + 2 H+ | cytosol | 3.1.3.1 | llm:llmg_1854 | -
Dihydroneopterin Aldolase | Dihydroneopterin ⇌ Glycolaldehyde + 6-hydroxymethyl dihydropterin | cytosol | 4.1.2.25 | pit:PIN17_A1881 | -
2-amino-4-hydroxy-6-hydroxymethyldihydropteridine diphosphokinase | 6-hydroxymethyl dihydropterin + ATP ⇌ 2-Amino-4-hydroxy-6-hydroxymethyl-7-8-dihydropteridinediphosphate + AMP + 2 H+ | cytosol | 2.7.6.3 | pit:PIN17_A1921 or pit:PIN17_A1889 | -
(2-amino-4-hydroxy-7,8-dihydropteridin-6-yl)methyl-diphosphate:4-aminobenzoate 2-amino-4-hydroxydihydropteridine-6-methenyltransferase | ABEE + 2-Amino-4-hydroxy-6-hydroxymethyl-7-8-dihydropteridinediphosphate → PPi + Dihydropteroate | cytosol | 2.5.1.15 | pit:PIN17_A0637 | -
7,8-dihydrofolate synthetase | Dihydropteroate + ATP + L-Glutamate → ADP + Phosphate + H+ + Dihydrofolate | cytosol | 6.3.2.12, 6.3.2.17 | pit:PIN17_A1570 | -
2-Amino-4-hydroxy-6-hydroxymethyl-7,8-dihydropteridine:4- | ABEE + 6-hydroxymethyl dihydropterin ⇌ H2O + Dihydropteroate | cytosol | 2.5.1.15 | pit:PIN17_A0637 | -
7-carboxy-7-carbaguanine:ammonia ligase (ADP-forming) | 2-amino-4-oxo-4,7-dihydro-3H-pyrrolo[2,3-d]pyrimidine-5-carboxylate + ATP + NH3 → 7-Cyano-7-deazaguanine + H2O + ADP + Phosphate + H+ | cytosol | 6.3.4.20 | pit:PIN17_A1073 | -
Aminodeoxychorismate Synthase | L-Glutamine + Chorismate ⇌ L-Glutamate + ADC | cytosol | 2.6.1.85 | pit:PIN17_A1353 | -
Aminodeoxychorismate Lyase | ADC → ABEE + Pyruvate + H+ | cytosol | 4.1.3.38 | pit:PIN17_A1352 | -

Genes: wsu:WS2117, hmr:Hipma_1247, pit:PIN17_A1905, pit:PIN17_A1352, llm:llmg_1854, pit:PIN17_A1921, pit:PIN17_A1889, pit:PIN17_A1570, pit:PIN17_A1881, pit:PIN17_A1073, pit:PIN17_A0637, pit:PIN17_A1353